dTDP-N-acetylthomosamine biosynthesis in an organism or community that the file does not name
Subsystem of GCA_023347275.1 (dienerlab/2026_strain_course), a genome-scale metabolic model of an organism or community that the file does not name. It holds 3 reactions and 4 genes.

1. dTTP:alpha-D-glucose-1-phosphate thymidylyltransferase, EC 2.7.7.24
   Glucose-1-phosphate + TTP <=> PPi + dTDPglucose  (cytosol)
   Genes: CP094468_1_2067

2. dTDPglucose 4,6-hydro-lyase, EC 4.2.1.46
   dTDPglucose => H2O + dTDP-4-oxo-6-deoxy-D-glucose  (cytosol)
   Genes: CP094468_1_2065

3. dTDP-4-amino-4,6-dideoxy-D-glucose acetyltransferase, EC 4.6.1.12
   Acetyl-CoA + dTDP-4-amino-4,6-dideoxy-D-galactose => H+ + CoA + dTDP-4-acetamido-4,6-dideoxy-D-galactose  (cytosol)
   Genes: CP094468_1_1807 or CP094468_1_1837